A KEGG organism pathway
Organism: Montipora capricornis (leaf plate montipora) (Eukaryotes > Animals > other Eumetazoa > Cnidarians)
Derived from the reference map by orthology, which does not show that the pathway is active here.
Only part of this genome's gene assignments is listed here.

[Reactions]
  epsilon-Caprolactone => 6-Hydroxyhexanoic acid. epsilon-Caprolactone + H2O <=> 6-Hydroxyhexanoic acid (R03751, EC 3.1.1.17). Catalysed by gluconolactonase: 138049199.
  6-Hydroxyhexanoic acid => Adipate semialdehyde. 6-Hydroxyhexanoic acid + NADP+ <=> Adipate semialdehyde + NADPH + H+ (R05231, EC 1.1.1.2). Catalysed by alcohol dehydrogenase (NADP+): 138025014, 138052912.
  1-Hydroxymethylnaphthalene => 1-Naphthaldehyde. 1-Hydroxymethylnaphthalene + NAD+ <=> 1-Naphthaldehyde + NADH + H+ (R06917, EC 1.1.1.1). Catalysed by S-(hydroxymethyl)glutathione dehydrogenase / alcohol dehydrogenase: 138033829.
  (2-Naphthyl)methanol => 2-Naphthaldehyde. (2-Naphthyl)methanol + NAD+ <=> 2-Naphthaldehyde + NADH + H+ (R06927, EC 1.1.1.1). Catalysed by S-(hydroxymethyl)glutathione dehydrogenase / alcohol dehydrogenase: 138033829.

The pathway described above: Degradation of aromatic compounds - Montipora capricornis (leaf plate montipora)
KEGG pathway mcaz01220
Class: Pathway map
